Oxidative phosphorylation - Rickettsia rickettsii Colombia
KEGG pathway rrc00190
Organism: Rickettsia rickettsii Colombia (Prokaryotes > Bacteria > Alphaproteobacteria > Rickettsia)
The steps and any description are KEGG's general ones. This genome's genes are matched to them by orthology.
Class: Metabolism > Energy metabolism

Reactions:
Succinate + Quinone => Fumarate + Hydroquinone. Quinone + Succinate <=> Hydroquinone + Fumarate (R02164, EC 1.3.5.1). Catalysed by succinate dehydrogenase flavoprotein subunit: sdhA (RPL_00965); succinate dehydrogenase iron-sulfur subunit: sdhB (RPL_00425); succinate dehydrogenase cytochrome b subunit: RPL_00955; succinate dehydrogenase membrane anchor subunit: RPL_00960.
Ubiquinone + NADH + H+ => Ubiquinol + NAD+. Ubiquinone + NADH + H+ + 4 H+ <=> Ubiquinol + NAD+ + 4 H+ (R11945, EC 7.1.1.2). Catalysed by NADH-quinone oxidoreductase subunit A: RPL_02730; NADH-quinone oxidoreductase subunit B: RPL_02725; NADH-quinone oxidoreductase subunit C: RPL_02720; NADH-quinone oxidoreductase subunit D: RPL_02715; NADH-quinone oxidoreductase subunit E: RPL_02710; NADH-quinone oxidoreductase subunit F: RPL_00885; NADH-quinone oxidoreductase subunit G: RPL_06775; NADH-quinone oxidoreductase subunit H: RPL_06770; NADH-quinone oxidoreductase subunit I: RPL_06765; NADH-quinone oxidoreductase subunit J: RPL_06740; NADH-quinone oxidoreductase subunit K: RPL_06745; NADH-quinone oxidoreductase subunit L: RPL_06750; NADH-quinone oxidoreductase subunit M: RPL_06755; NADH-quinone oxidoreductase subunit N: RPL_04440.

Other genes on the map:
RPL_02015: Ubiquinol-cytochrome c reductase iron-sulfur subunit [K00411; EC 7.1.1.8]
RPL_02020: cytochrome b [K00412]
RPL_02030: cytochrome c1, heme protein precursor [K00413]
RPL_02635: protoheme IX farnesyltransferase [K02257; EC 2.5.1.141]
RPL_01360: cytochrome c oxidase subunit III [K02276; EC 7.1.1.9]
RPL_03100: cytochrome c oxidase polypeptide I [K02274; EC 7.1.1.9]
RPL_03110: cytochrome c oxidase polypeptide II [K02275; EC 7.1.1.9]
RPL_02295: cytochrome C oxidase assembly protein [K02258]
RPL_01925: heme O monooxygenase [K02259; EC 1.17.99.9]
RPL_01625: cyanide-insensitive cytochrome bd-type quinol oxidase subunit I [K00425; EC 7.1.1.7]
RPL_01630: cytochrome d ubiquinol oxidase subunit II [K00426; EC 7.1.1.7]
RPL_01900: cytochrome c [K08738]
RPL_06805: F0F1 ATP synthase subunit alpha [K02111; EC 7.1.2.2, 7.2.2.1]
RPL_06795: F0F1 ATP synthase subunit beta [K02112; EC 7.1.2.2, 7.2.2.1]
RPL_06800: F0F1 ATP synthase subunit gamma [K02115]
RPL_06810: F0F1 ATP synthase subunit delta [K02113]
atpC (RPL_06790): F0F1 ATP synthase subunit epsilon [K02114]
RPL_00175: F0F1 ATP synthase subunit A [K02108]
RPL_00160: F0F1 ATP synthase subunit B [K02109]
RPL_00165: F0F1 ATP synthase subunit B' [K02109]
RPL_00170: F0F1 ATP synthase subunit C [K02110]
RPL_05010: inorganic pyrophosphatase [K01507; EC 3.6.1.1]

Modules complete in this genome:
NADH:quinone oxidoreductase, prokaryotes (M00144)
Succinate dehydrogenase, prokaryotes (M00149)
Cytochrome bc1 complex respiratory unit (M00151)
Cytochrome c oxidase, prokaryotes (M00155)
F-type ATPase, prokaryotes and chloroplasts (M00157)
